pyruvate fermentation to (R)-acetoin I in Diaphorobacter nitroreducens
Subsystem of Diaphorobacter-nitroreducens (paromita98/RECONSTRUCTION-OF-GENOME-SCALE-METABOLIC-MODEL), a genome-scale metabolic model of Diaphorobacter nitroreducens. It holds 8 reactions and 2 genes.

reaction | equation | compartment | EC | gene rule | PMID
(R)-Acetoin:NAD+ oxidoreductase | NAD + (-)-acetoin <=> H+ + NADH + DTYL | cytosol | 1.1.1.303 | - | -
pyruvate:pyruvate acetaldehydetransferase (decarboxylating) | H+ + 2 Pyruvate => CO2 + ALCTT | cytosol | 2.2.1.6, 4.1.3.18 | NZ_CP016278_1_1603563_1605113 or NZ_CP016278_1_758630_760402 | -
2-Acetolactate pyruvate-lyase (carboxylating) | ALCTT + TPP <=> Pyruvate + 2-Hydroxyethyl-ThPP | cytosol | 2.2.1.6, 4.1.3.18 | NZ_CP016278_1_1603563_1605113 or NZ_CP016278_1_758630_760402 | -
pyruvate:thiamin diphosphate acetaldehydetransferase (decarboxylating) | H+ + Pyruvate + TPP => CO2 + 2-Hydroxyethyl-ThPP | cytosol | 1.2.4.1 | NZ_CP016278_1_1603563_1605113 or NZ_CP016278_1_758630_760402 | -
(S)-2-Aceto-2-hydroxybutanoate pyruvate-lyase (carboxylating) | 2-Hydroxyethyl-ThPP + 2-Oxobutyrate <=> TPP + 2-Aceto-2-hydroxybutanoate | cytosol | 2.2.1.6, 4.1.3.18 | NZ_CP016278_1_1603563_1605113 or NZ_CP016278_1_758630_760402 | -
(S)-2-Acetolactate pyruvate-lyase (carboxylating) | TPP + (2S)-2-hydroxy-2-methyl-3-oxobutanoate <=> Pyruvate + 2-Hydroxyethyl-ThPP | cytosol | 2.2.1.6, 4.1.3.18 | NZ_CP016278_1_1603563_1605113 or NZ_CP016278_1_758630_760402 | -
pyruvate:2-oxobutanoate acetaldehydetransferase (decarboxylating) | H+ + Pyruvate + 2-Oxobutyrate => CO2 + 2-Aceto-2-hydroxybutanoate | cytosol | 2.2.1.6, 4.1.3.18 | NZ_CP016278_1_1603563_1605113 or NZ_CP016278_1_758630_760402 | -
pyruvate:pyruvate acetaldehydetransferase (decarboxylating) | H+ + 2 Pyruvate => CO2 + (2S)-2-hydroxy-2-methyl-3-oxobutanoate | cytosol | 2.2.1.6, 4.1.3.18 | NZ_CP016278_1_1603563_1605113 or NZ_CP016278_1_758630_760402 | -

Genes: NZ_CP016278_1_1603563_1605113, NZ_CP016278_1_758630_760402